One subsystem of Putida (Unsaif/metabolic_modelling_advancements), a genome-scale metabolic model of Pseudomonas putida KT2440: 12 reactions and 23 genes.
The model file names no subsystems; reactions are grouped by the subsystem or pathway that their identifiers have in BiGG, VMH, KEGG or MetaCyc, so a group may be only a fragment of its pathway.

- CoA + S Succinyldihydrolipoamide -> Succinyl-CoA + Dihydrolipoamide in the cytosol. Oxoglutarate dehydrogenase (dihydrolipoamide S-succinyltransferase) (EC 2.3.1.61), encoded by NP_742716.1 or NP_746305.1.
- ATP + CoA + Succinate <-> ADP + Phosphate + Succinyl-CoA in the cytosol. Succinyl-CoA synthetase (ADP-forming) (EC 6.2.1.5), encoded by NP_746302.1 and NP_746303.1.
- Fumarate + H2O <-> L-Malate in the cytosol. Fumarase (EC 4.2.1.2), encoded by NP_743058.1 or NP_743105.1 or NP_743911.1.
- L-Malate + NAD+ <-> H+ + NADH + Oxaloacetate in the cytosol. Malate dehydrogenase (EC 1.1.1.37), encoded by NP_742815.2 or NP_744979.1.
- Acetyl-CoA + H2O + Oxaloacetate -> Citrate + CoA + H+ in the cytosol. Citrate synthase (EC 2.3.3.3), encoded by NP_746311.1.
- Citrate <-> Isocitrate in the cytosol. Aconitase (EC 4.2.1.3), encoded by NP_744261.1 or NP_744488.1.
- Cis-Aconitate + H2O <-> Isocitrate in the cytosol. Aconitase (half-reaction B, Isocitrate hydro-lyase) (EC 4.2.1.3), encoded by NP_744261.1 or NP_744488.1.
- Isocitrate + NADP+ <-> 2-Oxoglutarate + CO2 + NADPH in the cytosol. Isocitrate dehydrogenase (NADP) (EC 1.1.1.42), encoded by NP_746141.1 or NP_746142.1.
- 2-Oxoglutarate + CoA + NAD+ -> CO2 + NADH + Succinyl-CoA in the cytosol. 2-Oxogluterate dehydrogenase (EC 2.3.1.61), encoded by NP_746304.1 and NP_746305.1 and NP_746306.1.
- Citrate <-> Cis-Aconitate + H2O in the cytosol. Aconitase (half-reaction A, Citrate hydro-lyase) (EC 4.2.1.3), encoded by NP_744261.1 or NP_744488.1.
- L-Malate + Ubiquinone-8 -> Oxaloacetate + Ubiquinol-8 in the cytosol. Malate dehydrogenase (ubiquinone 8 as acceptor), encoded by NP_742912.1 or NP_743411.3 or NP_745069.1.
- FADH2 + Fumarate -> FAD + Succinate in the cytosol. Succinate dehydrogenase (EC 1.3.5.1), encoded by NP_746307.1 and NP_746308.1 and NP_746309.1 and NP_746310.1.

Subsystem: Citric Acid Cycle